Transport, Inner Membrane in an organism or community that the file does not name (part 2 of 2)
Subsystem of SRR9205777.asm1 (Gibbons-Lab/2021_microbiome_course_data), a genome-scale metabolic model of an organism or community that the file does not name. It holds 210 reactions and 77 genes.
The model file names no subsystems; reactions are grouped by the subsystem or pathway that their identifiers have in BiGG, VMH, KEGG or MetaCyc, so a group may be only a fragment of its pathway.

116. Ammonia transport out via proton antiport
   H+ [periplasm] + Ammonium [cytosol] => H+ [cytosol] + Ammonium [periplasm]
   Genes: k141_71_70

117. Nickel transport out via antiport (periplasm)
   H+ [periplasm] + Potassium [periplasm] + Nickel [cytosol] => H+ [cytosol] + Potassium [cytosol] + Nickel [periplasm]
   Genes: k141_35_42 or (k141_35_42 and k141_35_43)

118. Nitrate transport via ABC system (periplasm), EC 3.6.3.26
   ATP [cytosol] + H2O [cytosol] + Nitrate [periplasm] => ADP [cytosol] + H+ [cytosol] + Nitrate [cytosol] + Phosphate [cytosol]
   Genes: k141_68_13 or k141_70_5 or (k141_25_187 and k141_70_5)

119. Ornithine transport via ABC system (periplasm), EC 3.6.3.21
   ATP [cytosol] + H2O [cytosol] + Ornithine [periplasm] => ADP [cytosol] + H+ [cytosol] + Ornithine [cytosol] + Phosphate [cytosol]
   Genes: k141_17_11

120. Phosphatidate transport via ABC system (n-C12:0, periplasm)
   ATP [cytosol] + H2O [cytosol] + 1,2-didodecanoyl-sn-glycerol 3-phosphate [cytosol] => ADP [cytosol] + H+ [cytosol] + 1,2-didodecanoyl-sn-glycerol 3-phosphate [periplasm] + Phosphate [cytosol]
   Genes: k141_17_33

121. Phosphatidate transport via ABC system (n-C14:0, periplasm)
   ATP [cytosol] + H2O [cytosol] + 1,2-ditetradecanoyl-sn-glycerol 3-phosphate [cytosol] => ADP [cytosol] + H+ [cytosol] + 1,2-ditetradecanoyl-sn-glycerol 3-phosphate [periplasm] + Phosphate [cytosol]
   Genes: k141_17_33

122. Phosphatidate transport via ABC system (n-C14:1, periplasm)
   ATP [cytosol] + H2O [cytosol] + 1,2-ditetradec-7-enoyl-sn-glycerol 3-phosphate [cytosol] => ADP [cytosol] + H+ [cytosol] + 1,2-ditetradec-7-enoyl-sn-glycerol 3-phosphate [periplasm] + Phosphate [cytosol]
   Genes: k141_17_33

123. Phosphatidate transport via ABC system (n-C16:0, periplasm)
   ATP [cytosol] + H2O [cytosol] + 1,2-dihexadecanoyl-sn-glycerol 3-phosphate [cytosol] => ADP [cytosol] + H+ [cytosol] + 1,2-dihexadecanoyl-sn-glycerol 3-phosphate [periplasm] + Phosphate [cytosol]
   Genes: k141_17_33

124. Phosphatidate transport via ABC system (n-C16:1, periplasm)
   ATP [cytosol] + H2O [cytosol] + 1,2-dihexadec-9-enoyl-sn-glycerol 3-phosphate [cytosol] => ADP [cytosol] + H+ [cytosol] + 1,2-dihexadec-9-enoyl-sn-glycerol 3-phosphate [periplasm] + Phosphate [cytosol]
   Genes: k141_17_33

125. Phosphatidate transport via ABC system (n-C18:0, periplasm)
   ATP [cytosol] + H2O [cytosol] + 1,2-dioctadecanoyl-sn-glycerol 3-phosphate [cytosol] => ADP [cytosol] + H+ [cytosol] + 1,2-dioctadecanoyl-sn-glycerol 3-phosphate [periplasm] + Phosphate [cytosol]
   Genes: k141_17_33

126. Phosphatidate transport via ABC system (n-C18:1, periplasm)
   ATP [cytosol] + H2O [cytosol] + 1,2-dioctadec-11-enoyl-sn-glycerol 3-phosphate [cytosol] => ADP [cytosol] + H+ [cytosol] + 1,2-dioctadec-11-enoyl-sn-glycerol 3-phosphate [periplasm] + Phosphate [cytosol]
   Genes: k141_17_33

127. Phosphatidylethanolamine transport via ABC system (n-C12:0, periplasm)
   ATP [cytosol] + H2O [cytosol] + Phosphatidylethanolamine (didodecanoyl, n-C12:0) [cytosol] => ADP [cytosol] + H+ [cytosol] + Phosphatidylethanolamine (didodecanoyl, n-C12:0) [periplasm] + Phosphate [cytosol]
   Genes: k141_17_33

128. Phosphatidylethanolamine transport via ABC system (n-C14:0, periplasm)
   ATP [cytosol] + H2O [cytosol] + Phosphatidylethanolamine (ditetradecanoyl, n-C14:0) [cytosol] => ADP [cytosol] + H+ [cytosol] + Phosphatidylethanolamine (ditetradecanoyl, n-C14:0) [periplasm] + Phosphate [cytosol]
   Genes: k141_17_33

129. Phosphatidylethanolamine transport via ABC system (n-C14:1, periplasm)
   ATP [cytosol] + H2O [cytosol] + Phosphatidylethanolamine (ditetradec-7-enoyl, n-C14:1) [cytosol] => ADP [cytosol] + H+ [cytosol] + Phosphatidylethanolamine (ditetradec-7-enoyl, n-C14:1) [periplasm] + Phosphate [cytosol]
   Genes: k141_17_33

130. Phosphatidylethanolamine transport via ABC system (n-C16:1, periplasm)
   ATP [cytosol] + H2O [cytosol] + Phosphatidylethanolamine (dihexadec-9enoyl, n-C16:1) [cytosol] => ADP [cytosol] + H+ [cytosol] + Phosphatidylethanolamine (dihexadec-9enoyl, n-C16:1) [periplasm] + Phosphate [cytosol]
   Genes: k141_17_33

131. Phosphatidylethanolamine transport via ABC system (n-C18:0, periplasm)
   ATP [cytosol] + H2O [cytosol] + Phosphatidylethanolamine (dioctadecanoyl, n-C18:0) [cytosol] => ADP [cytosol] + H+ [cytosol] + Phosphatidylethanolamine (dioctadecanoyl, n-C18:0) [periplasm] + Phosphate [cytosol]
   Genes: k141_17_33

132. Phosphatidylethanolamine transport via ABC system (n-C18:1, periplasm)
   ATP [cytosol] + H2O [cytosol] + Phosphatidylethanolamine (dioctadec-11-enoyl, n-C18:1) [cytosol] => ADP [cytosol] + H+ [cytosol] + Phosphatidylethanolamine (dioctadec-11-enoyl, n-C18:1) [periplasm] + Phosphate [cytosol]
   Genes: k141_17_33

133. Phosphatidylglycerol transport via ABC system (n-C12:0, periplasm)
   ATP [cytosol] + H2O [cytosol] + Phosphatidylglycerol (didodecanoyl, n-C12:0) [cytosol] => ADP [cytosol] + H+ [cytosol] + Phosphatidylglycerol (didodecanoyl, n-C12:0) [periplasm] + Phosphate [cytosol]
   Genes: k141_17_33

134. Phosphatidylglycerol transport via ABC system (n-C14:0, periplasm)
   ATP [cytosol] + H2O [cytosol] + Phosphatidylglycerol (ditetradecanoyl, n-C14:0) [cytosol] => ADP [cytosol] + H+ [cytosol] + Phosphatidylglycerol (ditetradecanoyl, n-C14:0) [periplasm] + Phosphate [cytosol]
   Genes: k141_17_33

135. Phosphatidylglycerol transport via ABC system (n-C14:1, periplasm)
   ATP [cytosol] + H2O [cytosol] + Phosphatidylglycerol (ditetradec-7-enoyl, n-C14:1) [cytosol] => ADP [cytosol] + H+ [cytosol] + Phosphatidylglycerol (ditetradec-7-enoyl, n-C14:1) [periplasm] + Phosphate [cytosol]
   Genes: k141_17_33

136. Phosphatidylglycerol transport via ABC system (n-C16:0, periplasm)
   ATP [cytosol] + H2O [cytosol] + Phosphatidylglycerol (dihexadecanoyl, n-C16:0) [cytosol] => ADP [cytosol] + H+ [cytosol] + Phosphatidylglycerol (dihexadecanoyl, n-C16:0) [periplasm] + Phosphate [cytosol]
   Genes: k141_17_33

137. Phosphatidylglycerol transport via ABC system (n-C16:1, periplasm)
   ATP [cytosol] + H2O [cytosol] + Phosphatidylglycerol (dihexadec-9-enoyl, n-C16:1) [cytosol] => ADP [cytosol] + H+ [cytosol] + Phosphatidylglycerol (dihexadec-9-enoyl, n-C16:1) [periplasm] + Phosphate [cytosol]
   Genes: k141_17_33

138. Phosphatidylglycerol transport via ABC system (n-C18:0, periplasm)
   ATP [cytosol] + H2O [cytosol] + Phosphatidylglycerol (dioctadecanoyl, n-C18:0) [cytosol] => ADP [cytosol] + H+ [cytosol] + Phosphatidylglycerol (dioctadecanoyl, n-C18:0) [periplasm] + Phosphate [cytosol]
   Genes: k141_17_33

139. Phosphatidylglycerol transport via ABC system (n-C18:1, periplasm)
   ATP [cytosol] + H2O [cytosol] + Phosphatidylglycerol (dioctadec-11-enoyl, n-C18:1) [cytosol] => ADP [cytosol] + H+ [cytosol] + Phosphatidylglycerol (dioctadec-11-enoyl, n-C18:1) [periplasm] + Phosphate [cytosol]
   Genes: k141_17_33

140. Phosphatidylglycerophosphate transport via ABC system (n-C12:0, periplasm)
   ATP [cytosol] + H2O [cytosol] + Phosphatidylglycerophosphate (didodecanoyl, n-C12:0) [cytosol] => ADP [cytosol] + H+ [cytosol] + Phosphatidylglycerophosphate (didodecanoyl, n-C12:0) [periplasm] + Phosphate [cytosol]
   Genes: k141_17_33

141. Phosphatidylglycerophosphate transport via ABC system (n-C14:0, periplasm)
   ATP [cytosol] + H2O [cytosol] + Phosphatidylglycerophosphate (ditetradecanoyl, n-C14:0) [cytosol] => ADP [cytosol] + H+ [cytosol] + Phosphatidylglycerophosphate (ditetradecanoyl, n-C14:0) [periplasm] + Phosphate [cytosol]
   Genes: k141_17_33

142. Phosphatidylglycerophosphate transport via ABC system (n-C14:1, periplasm)
   ATP [cytosol] + H2O [cytosol] + Phosphatidylglycerophosphate (ditetradec-7-enoyl, n-C14:1) [cytosol] => ADP [cytosol] + H+ [cytosol] + Phosphatidylglycerophosphate (ditetradec-7-enoyl, n-C14:1) [periplasm] + Phosphate [cytosol]
   Genes: k141_17_33

143. Phosphatidylglycerophosphate transport via ABC system (n-C16:0, periplasm)
   ATP [cytosol] + H2O [cytosol] + Phosphatidylglycerophosphate (dihexadecanoyl, n-C16:0) [cytosol] => ADP [cytosol] + H+ [cytosol] + Phosphatidylglycerophosphate (dihexadecanoyl, n-C16:0) [periplasm] + Phosphate [cytosol]
   Genes: k141_17_33

144. Phosphatidylglycerophosphate transport via ABC system (n-C16:1, periplasm)
   ATP [cytosol] + H2O [cytosol] + Phosphatidylglycerophosphate (dihexadec-9-enoyl, n-C16:1) [cytosol] => ADP [cytosol] + H+ [cytosol] + Phosphatidylglycerophosphate (dihexadec-9-enoyl, n-C16:1) [periplasm] + Phosphate [cytosol]
   Genes: k141_17_33

145. Phosphatidylglycerophosphate transport via ABC system (n-C18:0, periplasm)
   ATP [cytosol] + H2O [cytosol] + Phosphatidylglycerophosphate (dioctadecanoyl, n-C18:0) [cytosol] => ADP [cytosol] + H+ [cytosol] + Phosphatidylglycerophosphate (dioctadecanoyl, n-C18:0) [periplasm] + Phosphate [cytosol]
   Genes: k141_17_33

146. Phosphatidylglycerophosphate transport via ABC system (n-C18:1, periplasm)
   ATP [cytosol] + H2O [cytosol] + Phosphatidylglycerophosphate (dioctadec-11-enoyl, n-C18:1) [cytosol] => ADP [cytosol] + H+ [cytosol] + Phosphatidylglycerophosphate (dioctadec-11-enoyl, n-C18:1) [periplasm] + Phosphate [cytosol]
   Genes: k141_17_33

147. Phosphate transport in via three Na+ symporter (periplasm)
   3 Sodium [periplasm] + Phosphate [periplasm] => 3 Sodium [cytosol] + Phosphate [cytosol]
   Genes: k141_66_47

148. Inorganic diphosphatase (one proton translocation) (periplasm), EC 3.6.1.1
   H2O [cytosol] + Diphosphate [cytosol] => H+ [periplasm] + 2 Phosphate [cytosol]
   Genes: k141_57_3

149. L-Prolinylglycine (Pro-Gly) transport via ABC system (periplasm)
   ATP [cytosol] + H2O [cytosol] + L-Prolinylglycine [periplasm] => ADP [cytosol] + H+ [cytosol] + Phosphate [cytosol] + L-Prolinylglycine [cytosol]
   Genes: k141_16_133

150. L-proline transport via ABC system (periplasm)
   ATP [cytosol] + H2O [cytosol] + L-Proline [periplasm] => ADP [cytosol] + H+ [cytosol] + Phosphate [cytosol] + L-Proline [cytosol]
   Genes: k141_38_97 or k141_55_24 or k141_66_70 or (k141_55_23 and k141_55_24)

151. Putrescine transport via ABC system (periplasm), EC 3.6.3.31
   ATP [cytosol] + H2O [cytosol] + Putrescine [periplasm] => ADP [cytosol] + H+ [cytosol] + Phosphate [cytosol] + Putrescine [cytosol]
   Genes: k141_29_106 or (k141_25_187 and k141_29_104) or (k141_29_104 and k141_29_105) or (k141_29_104 and k141_29_106) or (k141_29_105 and k141_29_106) or (k141_25_187 and k141_29_104 and k141_29_105) or (k141_29_104 and k141_29_105 and k141_29_106)

152. P methyltoluene passive diffusion
   P-methyltoluene [periplasm] => P-methyltoluene [cytosol]

153. R 3 Hydroxy acid transport diffusion C70   periplasm
   3 hydroxyheptanoic acid [periplasm] <=> 3 hydroxyheptanoic acid [cytosol]

154. R 3 Hydroxyphenyl acid transport diffusion C100   periplasm
   3 Hydroxy 10 phenyldecanoic acid [periplasm] <=> 3 Hydroxy 10 phenyldecanoic acid [cytosol]

155. R 3 Hydroxyphenyl acid transport diffusion C50   periplasm
   3 Hydroxy 5 phenylpentanoic acic [periplasm] <=> 3 Hydroxy 5 phenylpentanoic acic [cytosol]

156. R 3 Hydroxyphenyl acid transport diffusion C60   periplasm
   3 Hydroxy 6 phenylhexanoic acid [periplasm] <=> 3 Hydroxy 6 phenylhexanoic acid [cytosol]

157. R 3 Hydroxyphenyl acid transport diffusion C70   periplasm
   3 Hydroxy 7 phenylheptanoic acid [periplasm] <=> 3 Hydroxy 7 phenylheptanoic acid [cytosol]

158. R 3 Hydroxyphenyl acid transport diffusion C80   periplasm
   3 Hydroxy 8 phenyloctanoic acid [periplasm] <=> 3 Hydroxy 8 phenyloctanoic acid [cytosol]

159. R 3 Hydroxyphenyl acid transport diffusion C90   periplasm
   3 Hydroxy 9 phenylnonanoic acid [periplasm] <=> 3 Hydroxy 9 phenylnonanoic acid [cytosol]

160. D-ribose transport via ABC system (periplasm), EC 3.6.3.17
   ATP [cytosol] + H2O [cytosol] + D-Ribose [periplasm] => ADP [cytosol] + H+ [cytosol] + Phosphate [cytosol] + D-Ribose [cytosol]
   Genes: k141_35_45 or k141_48_101

161. Salmochelin S4 transport via ABC system periplasm
   ATP [cytosol] + H2O [cytosol] + Salmochelin-S4 [cytosol] => ADP [cytosol] + H+ [cytosol] + Phosphate [cytosol] + Salmochelin-S4 [periplasm]
   Genes: k141_17_33

162. Sulfite transport via ABC system (periplasm)
   ATP [cytosol] + H2O [cytosol] + Sulfite [periplasm] => ADP [cytosol] + H+ [cytosol] + Phosphate [cytosol] + Sulfite [cytosol]
   Genes: k141_70_5 or k141_7_8

163. Sulfate transport via sodium symport
   Sodium [periplasm] + Sulfate [periplasm] => Sodium [cytosol] + Sulfate [cytosol]
   Genes: k141_29_50

164. Spermidine transport via ABC system (periplasm), EC 3.6.3.31
   ATP [cytosol] + H2O [cytosol] + Spermidine [periplasm] => ADP [cytosol] + H+ [cytosol] + Phosphate [cytosol] + Spermidine [cytosol]
   Genes: k141_29_106 or (k141_29_105 and k141_29_106) or (k141_29_104 and k141_29_105 and k141_29_106)

165. Sucrose transport via PEP:Pyr  (periplasm)
   Phosphoenolpyruvate [cytosol] + Sucrose [periplasm] => Pyruvate [cytosol] + Sucrose 6-phosphate [cytosol]
   Genes: k141_63_18

166. D-tartrate transport via proton symport (3 H) (periplasm)
   3 H+ [periplasm] + D-tartrate [periplasm] => 3 H+ [cytosol] + D-tartrate [cytosol]
   Genes: k141_81_128

167. Thymidine transport in via proton symport (periplasm)
   H+ [periplasm] + Thymidine [periplasm] => H+ [cytosol] + Thymidine [cytosol]
   Genes: k141_38_78

168. L-threonine transport via ABC system (periplasm)
   ATP [cytosol] + H2O [cytosol] + L-Threonine [periplasm] => ADP [cytosol] + H+ [cytosol] + Phosphate [cytosol] + L-Threonine [cytosol]
   Genes: k141_7_6 or (k141_48_101 and k141_7_6)

169. Trinitrotoluene transport via diffusion  periplasm to cytosol  irreversible
   2 4 6 Trinitrotoluene [periplasm] => 2 4 6 Trinitrotoluene [cytosol]

170. Toluene transport via diffusion
   Toluene [periplasm] => Toluene [cytosol]

171. Trehalose transport via PEP:Pyr PTS (periplasm), EC 2.7.1.69
   Phosphoenolpyruvate [cytosol] + Trehalose [periplasm] => Pyruvate [cytosol] + Alpha,alpha'-Trehalose 6-phosphate [cytosol]
   Genes: k141_63_18

172. Tetracycline transport
   H+ [periplasm] + Tetracycline [periplasm] => H+ [cytosol] + Tetracycline [cytosol]

173. Uric acid transporter
   H+ [periplasm] + Urate [periplasm] => H+ [cytosol] + Urate [cytosol]
   Genes: k141_32_57

174. Uracil transport in via proton symport (periplasm)
   H+ [periplasm] + Uracil [periplasm] => H+ [cytosol] + Uracil [cytosol]
   Genes: k141_32_57 or k141_71_69

175. Urea transport via facilitate diffusion (periplasm)
   Urea [periplasm] <=> Urea [cytosol]
   Genes: k141_38_13 or k141_65_76

176. Uridine transport in via proton symport (periplasm)
   H+ [periplasm] + Uridine [periplasm] => H+ [cytosol] + Uridine [cytosol]
   Genes: k141_38_78

177. L-valine transport via ABC system (periplasm)
   ATP [cytosol] + H2O [cytosol] + L-Valine [periplasm] => ADP [cytosol] + H+ [cytosol] + Phosphate [cytosol] + L-Valine [cytosol]
   Genes: k141_66_70 or k141_7_6 or (k141_48_101 and k141_7_6)

178. Xanthine transport in via proton symport (periplasm)
   H+ [periplasm] + Xanthine [periplasm] => H+ [cytosol] + Xanthine [cytosol]
   Genes: k141_32_57 or k141_71_69

179. Xanthine reversible transport (periplasm)
   Xanthine [periplasm] <=> Xanthine [cytosol]

180. Xanthosine transport via proton symport (periplasm)
   H+ [periplasm] + Xanthosine [periplasm] => H+ [cytosol] + Xanthosine [cytosol]
   Genes: k141_38_78

181. D-xylose transport in via proton symport (periplasm)
   H+ [periplasm] + D-Xylose [periplasm] => H+ [cytosol] + D-Xylose [cytosol]
   Genes: k141_16_78 or k141_32_119

182. Zinc transport out via antiport (periplasm)
   H+ [periplasm] + Potassium [periplasm] + Zinc [cytosol] => H+ [cytosol] + Potassium [cytosol] + Zinc [periplasm]
   Genes: k141_35_42 or (k141_35_42 and k141_35_43)

183. Autoinducer-2 ABC transporter
   ATP [cytosol] + H2O [cytosol] + (2R,4S)-2-methyl-2,3,3,4-tetrahydroxytetrahydrofuran [periplasm] => ADP [cytosol] + H+ [cytosol] + (2R,4S)-2-methyl-2,3,3,4-tetrahydroxytetrahydrofuran [cytosol] + Phosphate [cytosol]
   Genes: k141_48_101

184. Quorum signal AI-2 exporter
   (2R,4S)-2-methyl-2,3,3,4-tetrahydroxytetrahydrofuran [cytosol] => (2R,4S)-2-methyl-2,3,3,4-tetrahydroxytetrahydrofuran [periplasm]

185. L-arabinose transport via ABC system (periplasm), EC 3.6.3.17
   L-Arabinose [periplasm] + ATP [cytosol] + H2O [cytosol] => ADP [cytosol] + L-Arabinose [cytosol] + H+ [cytosol] + Phosphate [cytosol]
   Genes: k141_40_26

186. L-arabinose transport via proton antiport (periplasm)
   L-Arabinose [cytosol] + H+ [periplasm] => L-Arabinose [periplasm] + H+ [cytosol]
   Genes: k141_82_31

187. L-arabinose transport via proton symport (periplasm)
   L-Arabinose [periplasm] + H+ [periplasm] => L-Arabinose [cytosol] + H+ [cytosol]
   Genes: k141_32_119

188. Arsenate reversible transport via symport (periplasm)
   Arsenate [periplasm] + H+ [periplasm] => Arsenate [cytosol] + H+ [cytosol]
   Genes: k141_8_29

189. Arsenate transporter via sodium antiport (periplasm)
   Arsenate [cytosol] + Sodium [periplasm] => Arsenate [periplasm] + Sodium [cytosol]

190. D-carnitine transport via ABC system (periplasm)
   ATP [cytosol] + D-Carnitine [periplasm] + H2O [cytosol] => ADP [cytosol] + D-Carnitine [cytosol] + H+ [cytosol] + Phosphate [cytosol]
   Genes: k141_55_23 and k141_55_24

191. L-carnitine/D-carnitine antiporter (periplasm)
   D-Carnitine [cytosol] + L-Carnitine [periplasm] => D-Carnitine [periplasm] + L-Carnitine [cytosol]

192. Chromate transport via ABC system (periplasm)
   ATP [cytosol] + Chromate [periplasm] + H2O [cytosol] => ADP [cytosol] + Chromate [cytosol] + H+ [cytosol] + Phosphate [cytosol]
   Genes: k141_70_5 or k141_7_8

193. Chromate transport out via proton antiport (cytoplasm to periplasm)
   Chromate [cytosol] + H+ [periplasm] => Chromate [periplasm] + H+ [cytosol]
   Genes: k141_55_10 and k141_81_106

194. L-cysteine export via ABC system (cytoplasm to periplasm), EC 3.6.3.21
   ATP [cytosol] + L-Cysteine [cytosol] + H2O [cytosol] => ADP [cytosol] + L-Cysteine [periplasm] + H+ [cytosol] + Phosphate [cytosol]
   Genes: k141_16_133 or k141_66_8 or k141_78_103 or k141_78_105

195. L-cysteine uptake via ABC system (periplasm), EC 3.6.3.21
   ATP [cytosol] + L-Cysteine [periplasm] + H2O [cytosol] => ADP [cytosol] + L-Cysteine [cytosol] + H+ [cytosol] + Phosphate [cytosol]
   Genes: k141_17_11

196. D-arabinose transport via ABC system (periplasm)
   D Arabinose [periplasm] + ATP [cytosol] + H2O [cytosol] => ADP [cytosol] + D Arabinose [cytosol] + H+ [cytosol] + Phosphate [cytosol]
   Genes: k141_40_26

197. D-arabinose transport via proton antiport (periplasm)
   D Arabinose [cytosol] + H+ [periplasm] => D Arabinose [periplasm] + H+ [cytosol]
   Genes: k141_82_31

198. D-arabinose transport via proton symport (periplasm)
   D Arabinose [periplasm] + H+ [periplasm] => D Arabinose [cytosol] + H+ [cytosol]
   Genes: k141_32_119

199. Iron (II) transport via ABC system (GTP) (periplasm)
   Fe2+ [periplasm] + GTP [cytosol] + H2O [cytosol] => Fe2+ [cytosol] + GDP [cytosol] + H+ [cytosol] + Phosphate [cytosol]
   Genes: k141_26_35

200. Iron(II) transport out via antiport (periplasm)
   Fe2+ [cytosol] + H+ [periplasm] + Potassium [periplasm] => Fe2+ [periplasm] + H+ [cytosol] + Potassium [cytosol]
   Genes: k141_35_42 or (k141_35_42 and k141_35_43)

201. Glycine betaine transport via ABC system (periplasm)
   ATP [cytosol] + Glycine betaine [periplasm] + H2O [cytosol] => ADP [cytosol] + Glycine betaine [cytosol] + H+ [cytosol] + Phosphate [cytosol]
   Genes: k141_55_24 or k141_70_5 or (k141_55_23 and k141_55_24) or (k141_55_22 and k141_55_23 and k141_55_24)

202. Glycine betaine transport via proton antiport (periplasm)
   Glycine betaine [cytosol] + H+ [periplasm] => Glycine betaine [periplasm] + H+ [cytosol]

203. L-lysine transport via ABC system (periplasm), EC 3.6.3.21
   ATP [cytosol] + H2O [cytosol] + L-Lysine [periplasm] => ADP [cytosol] + H+ [cytosol] + L-Lysine [cytosol] + Phosphate [cytosol]
   Genes: k141_17_11 or k141_25_21 or k141_66_70

204. L-lysine transport out via proton antiport (cytoplasm to periplasm)
   H+ [periplasm] + L-Lysine [cytosol] => H+ [cytosol] + L-Lysine [periplasm]
   Genes: k141_44_68

205. Melibiose transport in via symport (periplasm)
   H+ [periplasm] + Melibiose [periplasm] => H+ [cytosol] + Melibiose [cytosol]

206. Melibiose transport in via antiport (periplasm)
   H+ [periplasm] + Melibiose [cytosol] => H+ [cytosol] + Melibiose [periplasm]
   Genes: k141_82_31

207. Manganese transport in via permease (no H+)
   Manganese [cytosol] => Manganese [periplasm]
   Genes: k141_14_66

208. Manganese (Mn+2) transport in via proton symport (periplasm)
   H+ [periplasm] + Manganese [periplasm] => H+ [cytosol] + Manganese [cytosol]
   Genes: k141_27_54 or k141_63_32

209. Protoheme transport via ABC system  periplasm to cytosol
   ATP [cytosol] + H2O [cytosol] + Protoheme [periplasm] => ADP [cytosol] + H+ [cytosol] + Protoheme [cytosol] + Phosphate [cytosol]
   Genes: k141_20_12 and k141_48_2

210. Protoheme transport via ABC system (periplasm), EC 3.6.3.41
   ATP [cytosol] + H2O [cytosol] + Protoheme [cytosol] => ADP [cytosol] + H+ [cytosol] + Protoheme [periplasm] + Phosphate [cytosol]
   Genes: k141_26_71